Carbon fixation pathways in prokaryotes - Corynebacterium sp. Z-1
KEGG pathway core00720
Organism: Corynebacterium sp. Z-1 (Prokaryotes > Bacteria > Actinomycetota > Corynebacterium)
Projected from a reference pathway through KEGG orthologs, so not all of it need apply to this organism.
Only part of this genome's gene assignments is listed here.
Class: Metabolism > Energy metabolism

## Reactions
- Acetoacetyl-CoA => Acetyl-CoA. 2 Acetyl-CoA <=> CoA + Acetoacetyl-CoA (R00238, EC 2.3.1.9). Catalysed by acetyl-CoA C-acetyltransferase: RIU96_10400, RIU96_11130.
- Pyruvate => Oxaloacetate. ATP + Pyruvate + HCO3- <=> ADP + Orthophosphate + Oxaloacetate (R00344, EC 6.4.1.1). Catalysed by pyruvate carboxylase: RIU96_04795.
- Oxaloacetate => (S)-Malate. (S)-Malate + NAD+ <=> Oxaloacetate + NADH + H+ (R00342, EC 1.1.1.37). Catalysed by malate dehydrogenase: RIU96_11150.
- Isocitrate => cis-Aconitate. Isocitrate <=> cis-Aconitate + H2O (R01900, EC 4.2.1.3). Catalysed by aconitate hydratase A / 2-methylisocitrate dehydratase: acnA (RIU96_08480).
- cis-Aconitate => Citrate. Citrate <=> cis-Aconitate + H2O (R01325, EC 4.2.1.3). Catalysed by aconitate hydratase A / 2-methylisocitrate dehydratase: acnA.
- Acetyl-CoA <=> Acetyl phosphate. Acetyl-CoA + Orthophosphate <=> CoA + Acetyl phosphate (R00230, EC 2.3.1.8). Catalysed by phosphate acetyltransferase: pta (RIU96_00670).

## Modules complete in this genome
- Phosphate acetyltransferase-acetate kinase pathway, acetyl-CoA => acetate (M00579)
